iJL208 with inactive CHTNDAe (jclachance/iJL208): Alternate Carbon Metabolism
Organism: an organism or community that the file does not name
11 reactions and 13 genes.

- H2O + Sucrose 6-phosphate → D-Fructose + D-Glucose 6-phosphate in the cytosol. Beta-fructofuranosidase (EC 3.2.1.26), encoded by Mfl515 or Mfl526.
- ATP + D-Fructose → ADP + D-Fructose 6-phosphate + H+ in the cytosol. hexokinase (D-fructose:ATP) (EC 2.7.1.1, 2.7.1.4), encoded by Mfl514.
- Chitin monomer C8H13NO5 + 3 H2O → 3 Acetate + Chitosan C6H11NO4 + 3 H+ in the extracellular space. CHTDNAe, encoded by Mfl558. Closed in the default model.
- Chitosan C6H11NO4 + 2 H2O ⇌ 3 D-Glucosamine in the extracellular space. CHTONASEe, encoded by Mfl347 or Mfl446.
- 6,7-Dihydropteridine + 3 H+ + Nicotinamide adenine dinucleotide phosphate - reduced → Nicotinamide adenine dinucleotide phosphate + 5,6,7,8-tetrahydropteridine in the cytosol. Putative dihydropteridine reductase, bounds at 0 (EC 1.5.1.34), encoded by Mfl289. Closed in the default model.
- D-Glucosamine 6-phosphate + H2O → D-Fructose 6-phosphate + Ammonium in the cytosol. Glucosamine-6-phosphate deaminase (EC 3.5.99.6), encoded by Mfl031.
- 2-Deoxy-D-ribose 1-phosphate ⇌ 2-Deoxy-D-ribose 5-phosphate in the cytosol. Phosphopentomutase 2 (deoxyribose) (EC 5.4.2.7), encoded by Mfl120.
- 2-Deoxy-D-ribose 5-phosphate → Acetaldehyde + Glyceraldehyde 3-phosphate in the cytosol. deoxyribose-phosphate aldolase (EC 4.1.2.4), encoded by Mfl121 or Mfl639.
- ATP + D-Ribose → ADP + H+ + alpha-D-Ribose 5-phosphate in the cytosol. ribokinase (EC 2.7.1.15), encoded by rbsK [Mfl642].
- alpha-D-Ribose 5-phosphate ⇌ alpha-D-Ribose 1-phosphate in the cytosol. Phosphopentomutase (EC 5.4.2, 5.4.2.2, 5.4.2.7), encoded by Mfl120.
- H2O + alpha,alpha'-Trehalose 6-phosphate → D-Glucose 6-phosphate + D-Glucose in the cytosol. trehalose-6-phosphate hydrolase (EC 3.2.1.122, 3.2.1.93), encoded by Mfl499.

Genes: Mfl515, Mfl526, Mfl558, Mfl347, Mfl446, Mfl289, Mfl121, Mfl639, Mfl031, Mfl514, Mfl120, rbsK, Mfl499